A KEGG organism pathway
Organism: Rhodopseudomonas palustris BisA53 (Prokaryotes > Bacteria > Alphaproteobacteria > Rhodopseudomonas)
Derived from the reference map by orthology, which does not show that the pathway is active here.

Reaction sequence 1 (genes listed for only part of it)
1. Phenylacetic acid => Phenylacetyl-CoA. ATP + Phenylacetic acid + CoA <=> AMP + Diphosphate + Phenylacetyl-CoA (R02539, EC 6.2.1.30). Catalysed by phenylacetate-CoA ligase: RPE_0981, RPE_0996, RPE_3181.
2. Phenylacetyl-CoA => 2-(1,2-Epoxy-1,2-dihydrophenyl)acetyl-CoA. Phenylacetyl-CoA + Oxygen + NADPH + H+ <=> 2-(1,2-Epoxy-1,2-dihydrophenyl)acetyl-CoA + H2O + NADP+ (R09838, EC 1.14.13.149). Catalysed by ring-1,2-phenylacetyl-CoA epoxidase subunit PaaA: RPE_0988; ring-1,2-phenylacetyl-CoA epoxidase subunit PaaB: RPE_0989; ring-1,2-phenylacetyl-CoA epoxidase subunit PaaC: RPE_0990; ring-1,2-phenylacetyl-CoA epoxidase subunit PaaD: RPE_0991; ring-1,2-phenylacetyl-CoA epoxidase subunit PaaE: RPE_0992.
3. 2-(1,2-Epoxy-1,2-dihydrophenyl)acetyl-CoA <=> 2-Oxepin-2(3H)-ylideneacetyl-CoA (R09837, EC 5.3.3.18). Catalysed by 2-(1,2-epoxy-1,2-dihydrophenyl)acetyl-CoA isomerase: RPE_0998, RPE_1703.
4. 2-Oxepin-2(3H)-ylideneacetyl-CoA => 3-Oxo-5,6-dehydrosuberyl-CoA semialdehyde. 2-Oxepin-2(3H)-ylideneacetyl-CoA + H2O <=> 3-Oxo-5,6-dehydrosuberyl-CoA semialdehyde (R09836, EC 3.3.2.12). Catalysed by oxepin-CoA hydrolase / 3-oxo-5,6-dehydrosuberyl-CoA semialdehyde dehydrogenase: RPE_0994.
5. 3-Oxo-5,6-dehydrosuberyl-CoA semialdehyde => 3-Oxo-5,6-dehydrosuberyl-CoA. 3-Oxo-5,6-dehydrosuberyl-CoA semialdehyde + NADP+ + H2O <=> 3-Oxo-5,6-dehydrosuberyl-CoA + NADPH + H+ (R09820, EC 1.2.1.91). Catalysed by oxepin-CoA hydrolase / 3-oxo-5,6-dehydrosuberyl-CoA semialdehyde dehydrogenase: RPE_0994.
6. 3-Oxo-5,6-dehydrosuberyl-CoA => 5-Carboxy-2-pentenoyl-CoA. 3-Oxo-5,6-dehydrosuberyl-CoA + CoA <=> 5-Carboxy-2-pentenoyl-CoA + Acetyl-CoA (R09839, EC 2.3.1.223). Catalysed by 2-(1,2-epoxy-1,2-dihydrophenyl)acetyl-CoA isomerase: RPE_0998, RPE_1703.
7. 5-Carboxy-2-pentenoyl-CoA => (3S)-3-Hydroxyadipyl-CoA. 5-Carboxy-2-pentenoyl-CoA + H2O <=> (3S)-3-Hydroxyadipyl-CoA (R06942, EC 4.2.1.17). Catalysed by enoyl-CoA hydratase: RPE_1836.
8. (3S)-3-Hydroxyadipyl-CoA => 3-Oxoadipyl-CoA. (3S)-3-Hydroxyadipyl-CoA + NAD+ <=> 3-Oxoadipyl-CoA + NADH + H+ (R06941, EC 1.1.1.157). Catalysed by 3-hydroxybutyryl-CoA dehydrogenase: RPE_4847.
9. 3-Oxoadipyl-CoA => Succinyl-CoA. Reaction R00829. No gene is listed for this step.

Further reactions
  trans-Cinnamate => cis-3-(3-Carboxyethenyl)-3,5-cyclohexadiene-1,2-diol. trans-Cinnamate + Oxygen + NADH + H+ <=> cis-3-(3-Carboxyethenyl)-3,5-cyclohexadiene-1,2-diol + NAD+ (R06783, EC 1.14.12.19). Catalysed by 3-phenylpropionate/trans-cinnamate dioxygenase ferredoxin reductase component: RPE_1676.
  trans-3-Hydroxycinnamate => trans-2,3-Dihydroxycinnamate. trans-3-Hydroxycinnamate + Oxygen + NADH + H+ <=> trans-2,3-Dihydroxycinnamate + H2O + NAD+ (R06787, EC 1.14.13.127). Catalysed by 3-(3-hydroxy-phenyl)propionate hydroxylase: RPE_0909.
  3-(3-Hydroxyphenyl)propanoic acid => 3-(2,3-Dihydroxyphenyl)propanoate. 3-(3-Hydroxyphenyl)propanoic acid + Oxygen + NADH + H+ <=> 3-(2,3-Dihydroxyphenyl)propanoate + H2O + NAD+ (R06786, EC 1.14.13.127). Catalysed by 3-(3-hydroxy-phenyl)propionate hydroxylase: RPE_0909.
  Phenylpropanoate => cis-3-(Carboxy-ethyl)-3,5-cyclo-hexadiene-1,2-diol. Phenylpropanoate + Oxygen + NADH + H+ <=> cis-3-(Carboxy-ethyl)-3,5-cyclo-hexadiene-1,2-diol + NAD+ (R06782, EC 1.14.12.19). Catalysed by 3-phenylpropionate/trans-cinnamate dioxygenase ferredoxin reductase component: RPE_1676.
  Phenylacetyl-CoA => Phenylacetic acid. Phenylacetyl-CoA + H2O <=> Phenylacetic acid + CoA (R09840, EC 3.1.2.-). Catalysed by acyl-CoA thioesterase: RPE_0997.
  Phenylpyruvate <=> L-Phenylalanine. L-Phenylalanine + 2-Oxoglutarate <=> Phenylpyruvate + L-Glutamate (R00694, EC 2.6.1.1, 2.6.1.9). Catalysed by aspartate aminotransferase: RPE_4176; histidinol-phosphate aminotransferase: RPE_4342.
  D-Phenylalanine <=> Phenylpyruvate. D-Phenylalanine + 2-Oxoglutarate <=> Phenylpyruvate + D-Glutamate (R01582, EC 2.6.1.21). Catalysed by D-alanine transaminase: RPE_2761.
  2-Phenylacetamide => Phenylacetic acid. 2-Phenylacetamide + H2O <=> Phenylacetic acid + Ammonia (R02540, EC 3.5.1.4). Catalysed by amidase: RPE_3704.
  L-Phenylalanine => 2-Phenylacetamide. L-Phenylalanine + Oxygen <=> 2-Phenylacetamide + CO2 (R00698, EC 1.11.1.21). Catalysed by catalase-peroxidase: RPE_0253.
  L-Phenylalanine => Phenethylamine. L-Phenylalanine <=> Phenethylamine + CO2 (R00699, EC 4.1.1.28). Catalysed by aromatic-L-amino-acid/L-tryptophan decarboxylase: RPE_4837.
  Phenethylamine <=> Phenylacetaldehyde. Phenethylamine + Oxygen + H2O <=> Phenylacetaldehyde + Ammonia + Hydrogen peroxide (R02613, EC 1.4.3.4). Catalysed by monoamine oxidase: RPE_0041.

This pathway is Phenylalanine metabolism - Rhodopseudomonas palustris BisA53.
KEGG pathway rpe00360
Class: Metabolism > Amino acid metabolism
